AGORA2 Mycoplasma hyopneumoniae 232: Cholesterol metabolism
Organism: Mycoplasma hyopneumoniae 232
5 reactions.
Reactions are grouped by the subsystem they have in other AGORA2 strains.

1. Dimethylallyltranstransferase (DMATT), EC 2.5.1.1
   Dimethylallyl diphosphate + Isopentenyl diphosphate → Geranyl diphosphate + Diphosphate  (cytoplasm)

2. Geranyltranstransferase (GRTT), EC 2.5.1.10
   Geranyl diphosphate + Isopentenyl diphosphate → Farnesyl diphosphate + Diphosphate  (cytoplasm)

3. (S)-2,3-epoxysqualene synthase (SSQEPXS), EC 5.4.99.7
   lanosterol → (S)-2,3-epoxysqualene  (cytoplasm)

4. Squalene epoxidase, endoplasmic reticular (nad[c]), reversed (SQLErev), EC 1.14.13.132
   (S)-2,3-epoxysqualene + H2O + NAD+ → H+ + NADH + O2 + squalene  (cytoplasm)

5. Farnesyl diphosphate synthase (FRDPS), EC 2.5.1.21
   NADP+ + 2 Diphosphate + squalene → 2 Farnesyl diphosphate + H+ + NADPH  (cytoplasm)